DSM27147_S345.asm1 (Gibbons-Lab/2023_cdiff_venturelli): Transport, Inner Membrane
Organism: an organism or community that the file does not name
96 reactions and 36 genes.
The model file names no subsystems; reactions are grouped by the subsystem or pathway that their identifiers have in BiGG, VMH, KEGG or MetaCyc, so a group may be only a fragment of its pathway.

- 1,2-Diacyl-sn-glycerol (didodecanoyl, n-C12:0) [periplasm] → 1,2-Diacyl-sn-glycerol (didodecanoyl, n-C12:0) [cytosol]. 1,2 diacylglycerol transport via flipping (periplasm to cytoplasm, n-C12:0), no gene assigned. MetaNetX MNXR94675.
- 1,2-Diacyl-sn-glycerol (ditetradecanoyl, n-C14:0) [periplasm] → 1,2-Diacyl-sn-glycerol (ditetradecanoyl, n-C14:0) [cytosol]. 1,2 diacylglycerol transport via flipping (periplasm to cytoplasm, n-C14:0), no gene assigned. MetaNetX MNXR94676.
- 1,2-Diacyl-sn-glycerol (dihexadecanoyl, n-C16:0) [periplasm] → 1,2-Diacyl-sn-glycerol (dihexadecanoyl, n-C16:0) [cytosol]. 1,2 diacylglycerol transport via flipping (periplasm to cytoplasm, n-C16:0), no gene assigned. MetaNetX MNXR94678.
- 1,2-Diacyl-sn-glycerol (dioctadecanoyl, n-C18:0) [periplasm] → 1,2-Diacyl-sn-glycerol (dioctadecanoyl, n-C18:0) [cytosol]. 1,2 diacylglycerol transport via flipping (periplasm to cytoplasm, n-C18:0), no gene assigned. MetaNetX MNXR94680.
- 1,2-Diacyl-sn-glycerol (dioctadec-11-enoyl, n-C18:1) [periplasm] → 1,2-Diacyl-sn-glycerol (dioctadec-11-enoyl, n-C18:1) [cytosol]. 1,2 diacylglycerol transport via flipping (periplasm to cytoplasm, n-C18:1), no gene assigned. MetaNetX MNXR94681.
- 2-tetradec-7-enoyl-sn-glycerol 3-phosphate [periplasm] → 2-tetradec-7-enoyl-sn-glycerol 3-phosphate [cytosol]. 2-Acyl-sn-glycero-3-phosphatidate (n-C14:1) transporter via facilitated diffusion (periplasm), no gene assigned. MetaNetX MNXR94745.
- 2-hexadec-9-enoyl-sn-glycerol 3-phosphate [periplasm] → 2-hexadec-9-enoyl-sn-glycerol 3-phosphate [cytosol]. 2-Acyl-sn-glycero-3-phosphatidate (n-C16:1) transporter via facilitated diffusion (periplasm), no gene assigned. MetaNetX MNXR94747.
- 2-Acyl-sn-glycero-3-phosphoethanolamine (n-C12:0) [periplasm] → 2-Acyl-sn-glycero-3-phosphoethanolamine (n-C12:0) [cytosol]. 2-Acyl-sn-glycero-3-phosphoethanolamine (n-C12:0) transporter via facilitated diffusion (periplasm), no gene assigned. MetaNetX MNXR94750.
- 2-Acyl-sn-glycero-3-phosphoethanolamine (n-C14:1) [periplasm] → 2-Acyl-sn-glycero-3-phosphoethanolamine (n-C14:1) [cytosol]. 2-Acyl-sn-glycero-3-phosphoethanolamine (n-C14:1) transporter via facilitated diffusion (periplasm), no gene assigned. MetaNetX MNXR94752.
- 2-Acyl-sn-glycero-3-phosphoethanolamine (n-C16:1) [periplasm] → 2-Acyl-sn-glycero-3-phosphoethanolamine (n-C16:1) [cytosol]. 2-Acyl-sn-glycero-3-phosphoethanolamine (n-C16:1) transporter via facilitated diffusion (periplasm), no gene assigned. MetaNetX MNXR94754.
- 2-Acyl-sn-glycero-3-phosphoglycerol (n-C12:0) [periplasm] → 2-Acyl-sn-glycero-3-phosphoglycerol (n-C12:0) [cytosol]. 2-Acyl-sn-glycero-3-phosphoglycerol (n-C12:0) transporter via facilitated diffusion (periplasm), no gene assigned. MetaNetX MNXR94764.
- 2-Acyl-sn-glycero-3-phosphoglycerol (n-C14:0) [periplasm] → 2-Acyl-sn-glycero-3-phosphoglycerol (n-C14:0) [cytosol]. 2-Acyl-sn-glycero-3-phosphoglycerol (n-C14:0) transporter via facilitated diffusion (periplasm), no gene assigned. MetaNetX MNXR94765.
- 2-Acyl-sn-glycero-3-phosphoglycerol (n-C14:1) [periplasm] → 2-Acyl-sn-glycero-3-phosphoglycerol (n-C14:1) [cytosol]. 2-Acyl-sn-glycero-3-phosphoglycerol (n-C14:1) transporter via facilitated diffusion (periplasm), no gene assigned. MetaNetX MNXR94766.
- 2-Acyl-sn-glycero-3-phosphoglycerol (n-C16:0) [periplasm] → 2-Acyl-sn-glycero-3-phosphoglycerol (n-C16:0) [cytosol]. 2-Acyl-sn-glycero-3-phosphoglycerol (n-C16:0) transporter via facilitated diffusion (periplasm), no gene assigned. MetaNetX MNXR94767.
- 2-Acyl-sn-glycero-3-phosphoglycerol (n-C16:1) [periplasm] → 2-Acyl-sn-glycero-3-phosphoglycerol (n-C16:1) [cytosol]. 2-Acyl-sn-glycero-3-phosphoglycerol (n-C16:1) transporter via facilitated diffusion (periplasm), no gene assigned. MetaNetX MNXR94768.
- 2-Acyl-sn-glycero-3-phosphoglycerol (n-C18:0) [periplasm] → 2-Acyl-sn-glycero-3-phosphoglycerol (n-C18:0) [cytosol]. 2-Acyl-sn-glycero-3-phosphoglycerol (n-C18:0) transporter via facilitated diffusion (periplasm), no gene assigned. MetaNetX MNXR94769.
- 2-Acyl-sn-glycero-3-phosphoglycerol (n-C18:1) [periplasm] → 2-Acyl-sn-glycero-3-phosphoglycerol (n-C18:1) [cytosol]. 2-Acyl-sn-glycero-3-phosphoglycerol (n-C18:1) transporter via facilitated diffusion (periplasm), no gene assigned. MetaNetX MNXR94770.
- 2-Aminoethylphosphonate [periplasm] + ATP [cytosol] + H2O [cytosol] → 2-Aminoethylphosphonate [cytosol] + ADP [cytosol] + H+ [cytosol] + Phosphate [cytosol]. AEP transport via ABC system periplasm, encoded by DSM27147_S345_k141_152_76 and DSM27147_S345_k141_152_77. Rhea 32775, 32776; MetaNetX MNXR95498.
- D-Alanyl-D-alanine [periplasm] + ATP [cytosol] + H2O [cytosol] → ADP [cytosol] + D-Alanyl-D-alanine [cytosol] + H+ [cytosol] + Phosphate [cytosol]. D-alanyl-D-alanine (DalaDala) transport via ABC system (periplasm), encoded by DSM27147_S345_k141_159_49 or DSM27147_S345_k141_54_20 or (DSM27147_S345_k141_159_47 and DSM27147_S345_k141_159_49) or (DSM27147_S345_k141_159_48 and DSM27147_S345_k141_54_20). MetaNetX MNXR95677.
- L-Alanine [periplasm] + H+ [periplasm] → L-Alanine [cytosol] + H+ [cytosol]. L-alanine transport in via proton symport (periplasm), encoded by DSM27147_S345_k141_269_37. Rhea 29443, 29444; MetaNetX MNXR95704.
- Agmatine [cytosol] + L-Arginine [periplasm] ⇌ Agmatine [periplasm] + L-Arginine [cytosol]. Arginine/agmatine antiport (periplasm), encoded by DSM27147_S345_k141_242_46. Rhea 29651, 29652; MetaNetX MNXR95938.
- L-Arginine [periplasm] + ATP [cytosol] + H2O [cytosol] → ADP [cytosol] + L-Arginine [cytosol] + H+ [cytosol] + Phosphate [cytosol]. L-arginine transport via ABC system (periplasm) (EC 3.6.3.21), encoded by DSM27147_S345_k141_12_244 or DSM27147_S345_k141_27_41. Rhea 29879, 29880; MetaNetX MNXR95952.
- L-Aspartate [periplasm] + ATP [cytosol] + H2O [cytosol] → ADP [cytosol] + L-Aspartate [cytosol] + H+ [cytosol] + Phosphate [cytosol]. L-aspartate transport via ABC system (periplasm) (EC 3.6.3.21), encoded by DSM27147_S345_k141_27_41. Rhea 29039, 29040; MetaNetX MNXR96103.
- (R)-3-Hydroxybutanoate [periplasm] + H+ [periplasm] → (R)-3-Hydroxybutanoate [cytosol] + H+ [cytosol]. Transport of (r)-3-hydroxybutanoate [extraorganism-cytosol](passive), encoded by DSM27147_S345_k141_54_72. MetaNetX MNXR96249.
- (R)-3-Hydroxybutanoate [periplasm] ⇌ (R)-3-Hydroxybutanoate [cytosol]. R 3 Hydroxy acid transport diffusion C40   periplasm, no gene assigned.
- Cadmium [cytosol] + H+ [periplasm] + Potassium [periplasm] → Cadmium [periplasm] + H+ [cytosol] + Potassium [cytosol]. Cadmium (Cd+2) transport out via proton antiport (periplasm), encoded by DSM27147_S345_k141_148_3. MetaNetX MNXR96498.
- Cellobiose [extracellular space] + Phosphoenolpyruvate [cytosol] → 6-Phospho-beta-D-glucosyl-(1,4)-D-glucose [cytosol] + Pyruvate [cytosol]. Cellobiose transport via PEPPyr PTS, encoded by DSM27147_S345_k141_176_27 or DSM27147_S345_k141_176_32 or (DSM27147_S345_k141_176_29 and DSM27147_S345_k141_176_30 and DSM27147_S345_k141_290_32). MetaNetX MNXR96586.
- ATP [cytosol] + Cys Gly [periplasm] + H2O [cytosol] → ADP [cytosol] + Cys Gly [cytosol] + H+ [cytosol] + Phosphate [cytosol]. L-Cysteinylglycine (Cys-Gly) transport via ABC system (periplasm), encoded by DSM27147_S345_k141_159_49 or DSM27147_S345_k141_54_20 or (DSM27147_S345_k141_159_48 and DSM27147_S345_k141_54_20). MetaNetX MNXR96656.
- ATP [cytosol] + Choline [periplasm] + H2O [cytosol] → ADP [cytosol] + Choline [cytosol] + H+ [cytosol] + Phosphate [cytosol]. Choline transport via ABC system (periplasm), encoded by DSM27147_S345_k141_37_20 or DSM27147_S345_k141_54_53. Rhea 38715, 38716; MetaNetX MNXR96691.
- Chloramphenicol [periplasm] → Chloramphenicol [cytosol]. Chloramphenicol transport via diffusion  periplasm to cytosol, no gene assigned.
- CO2 [periplasm] ⇌ CO2 [cytosol]. CO2 transporter via diffusion (periplasm), spontaneous (no gene). MetaNetX MNXR96810.
- Co2+ [cytosol] + H+ [periplasm] + Potassium [periplasm] → Co2+ [periplasm] + H+ [cytosol] + Potassium [cytosol]. Cobalt transport out via proton antiporter (periplasm), encoded by DSM27147_S345_k141_148_3. MetaNetX MNXR96822.
- Creatine cytosol [periplasm] + H+ [periplasm] → Creatine cytosol [cytosol] + H+ [cytosol]. Creatine transport via proton symport  reversible  periplasm, no gene assigned.
- ATP [cytosol] + L-Carnitine [periplasm] + H2O [cytosol] → ADP [cytosol] + L-Carnitine [cytosol] + H+ [cytosol] + Phosphate [cytosol]. L-carnitine transport via ABC system (periplasm), encoded by DSM27147_S345_k141_37_20. Rhea 38719, 38720; MetaNetX MNXR96905.
- Hydrogen cyanide [periplasm] + H+ [periplasm] → Hydrogen cyanide [cytosol] + H+ [cytosol]. Cyanate transport via proton symport  periplasm, no gene assigned.
- Carbon monoxide [periplasm] ⇌ Carbon monoxide [cytosol]. Co transport via diffusion (periplasm to cytosol), spontaneous (no gene). MetaNetX MNXR96863.
- Meso-2,6-Diaminoheptanedioate [periplasm] + ATP [cytosol] + H2O [cytosol] → Meso-2,6-Diaminoheptanedioate [cytosol] + ADP [cytosol] + H+ [cytosol] + Phosphate [cytosol]. M-diaminopimelic acid ABC transport (periplasm), encoded by DSM27147_S345_k141_269_114. MetaNetX MNXR97146.
- 1-deoxy-D-xylulose [periplasm] + H+ [periplasm] → 1-deoxy-D-xylulose [cytosol] + H+ [cytosol]. 1-deoxy-d-xyluose transport, no gene assigned. MetaNetX MNXR97834.
- Fe2+ [cytosol] + H+ [periplasm] + Potassium [periplasm] → Fe2+ [periplasm] + H+ [cytosol] + Potassium [cytosol]. Iron(II) transport out via antiport (periplasm), encoded by DSM27147_S345_k141_148_3. MetaNetX MNXR99507.
- ATP [cytosol] + L-Glutamine [periplasm] + H2O [cytosol] → ADP [cytosol] + L-Glutamine [cytosol] + H+ [cytosol] + Phosphate [cytosol]. L-glutamine transport via ABC system (periplasm) (EC 3.6.3.21), encoded by DSM27147_S345_k141_12_244 or (DSM27147_S345_k141_12_244 and DSM27147_S345_k141_272_54). Rhea 29895, 29896; MetaNetX MNXR100258.
- ATP [cytosol] + L-Glutamate [periplasm] + H2O [cytosol] → ADP [cytosol] + L-Glutamate [cytosol] + H+ [cytosol] + Phosphate [cytosol]. L-glutamate transport via ABC system (periplasm) (EC 3.6.3.21), encoded by DSM27147_S345_k141_27_41. Rhea 29035, 29036; MetaNetX MNXR100299.
- ATP [cytosol] + Glycine betaine [periplasm] + H2O [cytosol] → ADP [cytosol] + Glycine betaine [cytosol] + H+ [cytosol] + Phosphate [cytosol]. Glycine betaine transport via ABC system (periplasm), encoded by DSM27147_S345_k141_37_20 or DSM27147_S345_k141_54_53. Rhea 32783, 32784; MetaNetX MNXR100314.
- Guanine [periplasm] + H+ [periplasm] → Guanine [cytosol] + H+ [cytosol]. Guanine transport in via proton symport (periplasm), encoded by DSM27147_S345_k141_159_16. MetaNetX MNXR100466.
- H2O [periplasm] ⇌ H2O [cytosol]. H2O transport via diffusion (periplasm), spontaneous (no gene). Rhea 29667, 29668; MetaNetX MNXR98641.
- ATP [cytosol] + H2O [cytosol] + L-Histidine [periplasm] → ADP [cytosol] + H+ [cytosol] + L-Histidine [cytosol] + Phosphate [cytosol]. L-histidine transport via ABC system (periplasm) (EC 3.6.3.21), encoded by DSM27147_S345_k141_27_41. Rhea 29891, 29892; MetaNetX MNXR100644.
- H+ [periplasm] + Hypoxanthine [periplasm] → H+ [cytosol] + Hypoxanthine [cytosol]. Hypoxanthine transport in via proton symport (periplasm), encoded by DSM27147_S345_k141_159_16. MetaNetX MNXR100748.
- ATP [cytosol] + H2O [cytosol] + L-Isoleucine [periplasm] → ADP [cytosol] + H+ [cytosol] + L-Isoleucine [cytosol] + Phosphate [cytosol]. L-isoleucine transport via ABC system (periplasm), encoded by DSM27147_S345_k141_27_41. Rhea 29819, 29820; MetaNetX MNXR100821.
- H+ [periplasm] + L-Isoleucine [periplasm] → H+ [cytosol] + L-Isoleucine [cytosol]. L-isoleucine reversible transport via proton symport (periplasm), encoded by DSM27147_S345_k141_159_18 or DSM27147_S345_k141_279_166. MetaNetX MNXR100822.
- L-alanine-L-glutamate [periplasm] + H+ [periplasm] → L-alanine-L-glutamate [cytosol] + H+ [cytosol]. L-alanyl-L-glutamate transport in via proton symport (periplasm), encoded by DSM27147_S345_k141_269_35 or DSM27147_S345_k141_269_37. Rhea 35131, 35132; MetaNetX MNXR101006.
- ATP [cytosol] + H2O [cytosol] + L-Leucine [periplasm] → ADP [cytosol] + H+ [cytosol] + L-Leucine [cytosol] + Phosphate [cytosol]. L-leucine transport via ABC system (periplasm), encoded by DSM27147_S345_k141_27_41. Rhea 29807, 29808; MetaNetX MNXR101054.
- H+ [periplasm] + L-Leucine [periplasm] → H+ [cytosol] + L-Leucine [cytosol]. L-leucine reversible transport via proton symport (periplasm), encoded by DSM27147_S345_k141_159_18 or DSM27147_S345_k141_279_166. MetaNetX MNXR101055.
- 2(alpha-D-Mannosyl)-D-glycerate [periplasm] + Phosphoenolpyruvate [cytosol] → 2(alpha-D-Mannosyl-6-phosphate)-D-glycerate [cytosol] + Pyruvate [cytosol]. 2-O-alpha-mannosyl-D-glycerate transport via PEP:Pyr PTS (periplasm), encoded by DSM27147_S345_k141_34_25. MetaNetX MNXR101394.
- ATP [cytosol] + H2O [cytosol] + L-Methionine [periplasm] → ADP [cytosol] + H+ [cytosol] + L-Methionine [cytosol] + Phosphate [cytosol]. L-methionine transport via ABC system (periplasm), encoded by DSM27147_S345_k141_153_191 or DSM27147_S345_k141_27_16 or DSM27147_S345_k141_27_41. Rhea 29779, 29780; MetaNetX MNXR101489.
- M-Xylene [periplasm] ⇌ M-Xylene [cytosol]. Passive diffusion, no gene assigned. MetaNetX MNXR101794.
- H+ [periplasm] + Potassium [periplasm] + Nickel [cytosol] → H+ [cytosol] + Potassium [cytosol] + Nickel [periplasm]. Nickel transport out via antiport (periplasm), encoded by DSM27147_S345_k141_148_3. MetaNetX MNXR101957.
- ATP [cytosol] + H2O [cytosol] + Nitrate [periplasm] → ADP [cytosol] + H+ [cytosol] + Nitrate [cytosol] + Phosphate [cytosol]. Nitrate transport via ABC system (periplasm) (EC 3.6.3.26), encoded by DSM27147_S345_k141_17_3 or (DSM27147_S345_k141_12_58 and DSM27147_S345_k141_17_3). Rhea 13181, 13182; MetaNetX MNXR101991.
- Formate [cytosol] + Oxalate [periplasm] ⇌ Formate [periplasm] + Oxalate [cytosol]. Oxalate:Formate antiporter (periplasm), encoded by DSM27147_S345_k141_219_18. MetaNetX MNXR102242.
- ATP [cytosol] + H2O [cytosol] + 1,2-didodecanoyl-sn-glycerol 3-phosphate [cytosol] → ADP [cytosol] + H+ [cytosol] + 1,2-didodecanoyl-sn-glycerol 3-phosphate [periplasm] + Phosphate [cytosol]. Phosphatidate transport via ABC system (n-C12:0, periplasm), encoded by DSM27147_S345_k141_272_17. MetaNetX MNXR102304.
- ATP [cytosol] + H2O [cytosol] + 1,2-ditetradecanoyl-sn-glycerol 3-phosphate [cytosol] → ADP [cytosol] + H+ [cytosol] + 1,2-ditetradecanoyl-sn-glycerol 3-phosphate [periplasm] + Phosphate [cytosol]. Phosphatidate transport via ABC system (n-C14:0, periplasm), encoded by DSM27147_S345_k141_272_17. MetaNetX MNXR102305.
- ATP [cytosol] + H2O [cytosol] + 1,2-ditetradec-7-enoyl-sn-glycerol 3-phosphate [cytosol] → ADP [cytosol] + H+ [cytosol] + 1,2-ditetradec-7-enoyl-sn-glycerol 3-phosphate [periplasm] + Phosphate [cytosol]. Phosphatidate transport via ABC system (n-C14:1, periplasm), encoded by DSM27147_S345_k141_272_17. MetaNetX MNXR102306.
- ATP [cytosol] + H2O [cytosol] + 1,2-dihexadecanoyl-sn-glycerol 3-phosphate [cytosol] → ADP [cytosol] + H+ [cytosol] + 1,2-dihexadecanoyl-sn-glycerol 3-phosphate [periplasm] + Phosphate [cytosol]. Phosphatidate transport via ABC system (n-C16:0, periplasm), encoded by DSM27147_S345_k141_272_17. MetaNetX MNXR102307.
- ATP [cytosol] + H2O [cytosol] + 1,2-dihexadec-9-enoyl-sn-glycerol 3-phosphate [cytosol] → ADP [cytosol] + H+ [cytosol] + 1,2-dihexadec-9-enoyl-sn-glycerol 3-phosphate [periplasm] + Phosphate [cytosol]. Phosphatidate transport via ABC system (n-C16:1, periplasm), encoded by DSM27147_S345_k141_272_17. MetaNetX MNXR102308.
- ATP [cytosol] + H2O [cytosol] + 1,2-dioctadecanoyl-sn-glycerol 3-phosphate [cytosol] → ADP [cytosol] + H+ [cytosol] + 1,2-dioctadecanoyl-sn-glycerol 3-phosphate [periplasm] + Phosphate [cytosol]. Phosphatidate transport via ABC system (n-C18:0, periplasm), encoded by DSM27147_S345_k141_272_17. MetaNetX MNXR102309.
- ATP [cytosol] + H2O [cytosol] + 1,2-dioctadec-11-enoyl-sn-glycerol 3-phosphate [cytosol] → ADP [cytosol] + H+ [cytosol] + 1,2-dioctadec-11-enoyl-sn-glycerol 3-phosphate [periplasm] + Phosphate [cytosol]. Phosphatidate transport via ABC system (n-C18:1, periplasm), encoded by DSM27147_S345_k141_272_17. MetaNetX MNXR102310.
- ATP [cytosol] + H2O [cytosol] + Phosphatidylethanolamine (didodecanoyl, n-C12:0) [cytosol] → ADP [cytosol] + H+ [cytosol] + Phosphatidylethanolamine (didodecanoyl, n-C12:0) [periplasm] + Phosphate [cytosol]. Phosphatidylethanolamine transport via ABC system (n-C12:0, periplasm), encoded by DSM27147_S345_k141_272_17. MetaNetX MNXR102441.
- ATP [cytosol] + H2O [cytosol] + Phosphatidylethanolamine (ditetradec-7-enoyl, n-C14:1) [cytosol] → ADP [cytosol] + H+ [cytosol] + Phosphatidylethanolamine (ditetradec-7-enoyl, n-C14:1) [periplasm] + Phosphate [cytosol]. Phosphatidylethanolamine transport via ABC system (n-C14:1, periplasm), encoded by DSM27147_S345_k141_272_17. MetaNetX MNXR102443.
- ATP [cytosol] + H2O [cytosol] + Phosphatidylethanolamine (dihexadec-9enoyl, n-C16:1) [cytosol] → ADP [cytosol] + H+ [cytosol] + Phosphatidylethanolamine (dihexadec-9enoyl, n-C16:1) [periplasm] + Phosphate [cytosol]. Phosphatidylethanolamine transport via ABC system (n-C16:1, periplasm), encoded by DSM27147_S345_k141_272_17. MetaNetX MNXR102445.
- ATP [cytosol] + H2O [cytosol] + Phosphatidylglycerol (didodecanoyl, n-C12:0) [cytosol] → ADP [cytosol] + H+ [cytosol] + Phosphatidylglycerol (didodecanoyl, n-C12:0) [periplasm] + Phosphate [cytosol]. Phosphatidylglycerol transport via ABC system (n-C12:0, periplasm), encoded by DSM27147_S345_k141_272_17. MetaNetX MNXR102516.
- ATP [cytosol] + H2O [cytosol] + Phosphatidylglycerol (ditetradecanoyl, n-C14:0) [cytosol] → ADP [cytosol] + H+ [cytosol] + Phosphatidylglycerol (ditetradecanoyl, n-C14:0) [periplasm] + Phosphate [cytosol]. Phosphatidylglycerol transport via ABC system (n-C14:0, periplasm), encoded by DSM27147_S345_k141_272_17. MetaNetX MNXR102517.
- ATP [cytosol] + H2O [cytosol] + Phosphatidylglycerol (ditetradec-7-enoyl, n-C14:1) [cytosol] → ADP [cytosol] + H+ [cytosol] + Phosphatidylglycerol (ditetradec-7-enoyl, n-C14:1) [periplasm] + Phosphate [cytosol]. Phosphatidylglycerol transport via ABC system (n-C14:1, periplasm), encoded by DSM27147_S345_k141_272_17. MetaNetX MNXR102518.
- ATP [cytosol] + H2O [cytosol] + Phosphatidylglycerol (dihexadecanoyl, n-C16:0) [cytosol] → ADP [cytosol] + H+ [cytosol] + Phosphatidylglycerol (dihexadecanoyl, n-C16:0) [periplasm] + Phosphate [cytosol]. Phosphatidylglycerol transport via ABC system (n-C16:0, periplasm), encoded by DSM27147_S345_k141_272_17. MetaNetX MNXR102519.
- ATP [cytosol] + H2O [cytosol] + Phosphatidylglycerol (dihexadec-9-enoyl, n-C16:1) [cytosol] → ADP [cytosol] + H+ [cytosol] + Phosphatidylglycerol (dihexadec-9-enoyl, n-C16:1) [periplasm] + Phosphate [cytosol]. Phosphatidylglycerol transport via ABC system (n-C16:1, periplasm), encoded by DSM27147_S345_k141_272_17. MetaNetX MNXR102520.
- ATP [cytosol] + H2O [cytosol] + Phosphatidylglycerol (dioctadecanoyl, n-C18:0) [cytosol] → ADP [cytosol] + H+ [cytosol] + Phosphatidylglycerol (dioctadecanoyl, n-C18:0) [periplasm] + Phosphate [cytosol]. Phosphatidylglycerol transport via ABC system (n-C18:0, periplasm), encoded by DSM27147_S345_k141_272_17. MetaNetX MNXR102521.
- ATP [cytosol] + H2O [cytosol] + Phosphatidylglycerol (dioctadec-11-enoyl, n-C18:1) [cytosol] → ADP [cytosol] + H+ [cytosol] + Phosphatidylglycerol (dioctadec-11-enoyl, n-C18:1) [periplasm] + Phosphate [cytosol]. Phosphatidylglycerol transport via ABC system (n-C18:1, periplasm), encoded by DSM27147_S345_k141_272_17. MetaNetX MNXR102524.
- 3 Sodium [periplasm] + Phosphate [periplasm] → 3 Sodium [cytosol] + Phosphate [cytosol]. Phosphate transport in via three Na+ symporter (periplasm), no gene assigned. MetaNetX MNXR102874.
- ATP [cytosol] + H2O [cytosol] + L-Proline [periplasm] → ADP [cytosol] + H+ [cytosol] + Phosphate [cytosol] + L-Proline [cytosol]. L-proline transport via ABC system (periplasm), encoded by DSM27147_S345_k141_27_41 or DSM27147_S345_k141_37_20. Rhea 29815, 29816; MetaNetX MNXR103210.
- ATP [cytosol] + H2O [cytosol] + Putrescine [periplasm] → ADP [cytosol] + H+ [cytosol] + Phosphate [cytosol] + Putrescine [cytosol]. Putrescine transport via ABC system (periplasm) (EC 3.6.3.31), encoded by DSM27147_S345_k141_175_16 or DSM27147_S345_k141_219_36. Rhea 29995, 29996; MetaNetX MNXR103338.
- P-methyltoluene [periplasm] → P-methyltoluene [cytosol]. P methyltoluene passive diffusion, no gene assigned. MetaNetX MNXR103388.
- 3 hydroxydecanoic acid [periplasm] ⇌ 3 hydroxydecanoic acid [cytosol]. R 3 Hydroxy acid transport diffusion C100   periplasm, no gene assigned.
- 3 Hydroxy 4Z decenic acid [periplasm] ⇌ 3 Hydroxy 4Z decenic acid [cytosol]. R 3 Hydroxy acid transport diffusion C101   periplasm, no gene assigned.
- ATP [cytosol] + H2O [cytosol] + Salmochelin-S4 [cytosol] → ADP [cytosol] + H+ [cytosol] + Phosphate [cytosol] + Salmochelin-S4 [periplasm]. Salmochelin S4 transport via ABC system periplasm, no gene assigned. MetaNetX MNXR104260.
- ATP [cytosol] + H2O [cytosol] + Sulfite [periplasm] → ADP [cytosol] + H+ [cytosol] + Phosphate [cytosol] + Sulfite [cytosol]. Sulfite transport via ABC system (periplasm), encoded by DSM27147_S345_k141_272_54 or DSM27147_S345_k141_37_20. MetaNetX MNXR104458.
- Thiocyanate [periplasm] ⇌ Thiocyanate [cytosol]. Thiocyanate transport via diffusion  periplasm to periplasm, spontaneous (no gene).
- Toluene [periplasm] → Toluene [cytosol]. Toluene transport via diffusion, no gene assigned. MetaNetX MNXR104917.
- H+ [periplasm] + Tetracycline [periplasm] → H+ [cytosol] + Tetracycline [cytosol]. Tetracycline transport, no gene assigned.
- ATP [cytosol] + H2O [cytosol] + L-Valine [periplasm] → ADP [cytosol] + H+ [cytosol] + Phosphate [cytosol] + L-Valine [cytosol]. L-valine transport via ABC system (periplasm), encoded by DSM27147_S345_k141_27_41. Rhea 29803, 29804; MetaNetX MNXR105187.
- H+ [periplasm] + L-Valine [periplasm] → H+ [cytosol] + L-Valine [cytosol]. L-valine reversible transport via proton symport (periplasm), encoded by DSM27147_S345_k141_159_18 or DSM27147_S345_k141_279_166. MetaNetX MNXR105188.
- H+ [periplasm] + Potassium [periplasm] + Zinc [cytosol] → H+ [cytosol] + Potassium [cytosol] + Zinc [periplasm]. Zinc transport out via antiport (periplasm), encoded by DSM27147_S345_k141_148_3. MetaNetX MNXR105279.
- ATP [cytosol] + Chromate [periplasm] + H2O [cytosol] → ADP [cytosol] + Chromate [cytosol] + H+ [cytosol] + Phosphate [cytosol]. Chromate transport via ABC system (periplasm), encoded by DSM27147_S345_k141_272_54 or DSM27147_S345_k141_37_20. MetaNetX MNXR96912.
- Chromate [cytosol] + H+ [periplasm] → Chromate [periplasm] + H+ [cytosol]. Chromate transport out via proton antiport (cytoplasm to periplasm), no gene assigned. MetaNetX MNXR96913.
- ATP [cytosol] + L-Cysteine [cytosol] + H2O [cytosol] → ADP [cytosol] + L-Cysteine [periplasm] + H+ [cytosol] + Phosphate [cytosol]. L-cysteine export via ABC system (cytoplasm to periplasm) (EC 3.6.3.21), encoded by DSM27147_S345_k141_153_52. Rhea 29783, 29784; MetaNetX MNXR97026.
- ATP [cytosol] + L-Cysteine [periplasm] + H2O [cytosol] → ADP [cytosol] + L-Cysteine [cytosol] + H+ [cytosol] + Phosphate [cytosol]. L-cysteine uptake via ABC system (periplasm) (EC 3.6.3.21), encoded by DSM27147_S345_k141_269_116 or (DSM27147_S345_k141_269_114 and DSM27147_S345_k141_269_116). Rhea 29783, 29784; MetaNetX MNXR97025.
- ATP [cytosol] + Reduced glutathione [cytosol] + H2O [cytosol] → ADP [cytosol] + Reduced glutathione [periplasm] + H+ [cytosol] + Phosphate [cytosol]. Glutathione export via ABC system (cytoplasm to periplasm), encoded by DSM27147_S345_k141_153_52. Rhea 29787, 29788; MetaNetX MNXR100447.
- ATP [cytosol] + Reduced glutathione [periplasm] + H2O [cytosol] → ADP [cytosol] + Reduced glutathione [cytosol] + H+ [cytosol] + Phosphate [cytosol]. Reduced glutathione via ABC system (periplasm), encoded by DSM27147_S345_k141_159_48 or (DSM27147_S345_k141_159_48 and DSM27147_S345_k141_54_20). Rhea 29787, 29788; MetaNetX MNXR100448.
- ATP [cytosol] + H2O [cytosol] + Spermidine [periplasm] → ADP [cytosol] + H+ [cytosol] + Phosphate [cytosol] + Spermidine [cytosol]. Spermidine transport via ABC system (periplasm) (EC 3.6.3.31), encoded by DSM27147_S345_k141_219_36. Rhea 29999, 30000; MetaNetX MNXR104494.
- H+ [periplasm] + Spermidine [cytosol] → H+ [cytosol] + Spermidine [periplasm]. Spermidine transport out via proton antiport (periplasm), no gene assigned. Rhea 28735, 28736; MetaNetX MNXR104497.

Genes: DSM27147_S345_k141_152_76, DSM27147_S345_k141_152_77, DSM27147_S345_k141_159_49, DSM27147_S345_k141_54_20, DSM27147_S345_k141_159_47, DSM27147_S345_k141_159_48, DSM27147_S345_k141_269_37, DSM27147_S345_k141_242_46, DSM27147_S345_k141_12_244, DSM27147_S345_k141_27_41, DSM27147_S345_k141_54_72, DSM27147_S345_k141_148_3, DSM27147_S345_k141_176_27, DSM27147_S345_k141_176_32, DSM27147_S345_k141_176_29, DSM27147_S345_k141_176_30, DSM27147_S345_k141_290_32, DSM27147_S345_k141_37_20, DSM27147_S345_k141_54_53, DSM27147_S345_k141_272_54, DSM27147_S345_k141_153_52, DSM27147_S345_k141_269_116, DSM27147_S345_k141_269_114, DSM27147_S345_k141_159_16, DSM27147_S345_k141_159_18, DSM27147_S345_k141_279_166, DSM27147_S345_k141_269_35, DSM27147_S345_k141_34_25, DSM27147_S345_k141_153_191, DSM27147_S345_k141_27_16, DSM27147_S345_k141_17_3, DSM27147_S345_k141_12_58, DSM27147_S345_k141_219_18, DSM27147_S345_k141_272_17, DSM27147_S345_k141_175_16, DSM27147_S345_k141_219_36